One subsystem of bin_126 (David-Lee86/min-com-choc), a genome-scale metabolic model of an organism or community that the file does not name: 6 reactions and 16 genes.

reaction | equation | compartment | EC | gene rule | PMID
Carbon-dioxide:L-glutamine amido-ligase (ADP-forming, | 2 ATP + L-glutamine + hydrogencarbonate + H2O → L-glutamate + carbamoyl phosphate + 2 ADP + phosphate + 2 H+ | cytosol | - | (bin_126_contig2_1083236_1084018_-) or (bin_126_contig2_1084045_1085838_-) or (bin_126_contig2_1086504_1087463_-) or (bin_126_contig2_1085840_1086487_-) | -
Carbamoyl-phosphate:L-aspartate carbamoyltransferase | L-aspartate + carbamoyl phosphate → H+ + N-carbamoyl-L-aspartate + phosphate | cytosol | - | bin_126_contig2_876646_877212_- | -
(S)-Dihydroorotate amidohydrolase | H+ + N-carbamoyl-L-aspartate → (S)-dihydroorotate + H2O | cytosol | - | (bin_126_contig2_242818_243219_-) or (bin_126_contig2_875999_876649_-) or (bin_126_contig2_242417_242743_-) or (bin_126_contig2_875360_875836_-) or (bin_126_contig2_241936_242610_-) | -
(S)-Dihydroorotate:oxygen oxidoreductase | (S)-dihydroorotate + fumarate → orotate + succinate | cytosol | - | (bin_126_contig4_36109_36477_-) or (bin_126_contig4_36567_37118_-) | -
Orotidine-5'-phosphate:pyrophosphate phosphoribosyltransferase | 5-phospho-α-D-ribose 1-diphosphate + orotate → orotidine 5'-phosphate + diphosphate | cytosol | - | (bin_126_contig2_1175321_1175773_-) or (bin_126_contig2_1174893_1175435_-) | -
Orotidine-5'-phosphate carboxy-lyase | H+ + orotidine 5'-phosphate → CO2 + UMP | cytosol | - | (bin_126_contig5_8381_8575_-) or (bin_126_contig5_8560_8922_-) | -

Genes: bin_126_contig4_36109_36477_-, bin_126_contig4_36567_37118_-, bin_126_contig2_876646_877212_-, bin_126_contig5_8381_8575_-, bin_126_contig5_8560_8922_-, bin_126_contig2_1175321_1175773_-, bin_126_contig2_1174893_1175435_-, bin_126_contig2_242818_243219_-, bin_126_contig2_875999_876649_-, bin_126_contig2_242417_242743_-, bin_126_contig2_875360_875836_-, bin_126_contig2_241936_242610_-, bin_126_contig2_1083236_1084018_-, bin_126_contig2_1084045_1085838_-, bin_126_contig2_1086504_1087463_-, bin_126_contig2_1085840_1086487_-

Subsystem: UMP biosynthesis II